AGORA2 Escherichia coli P0299917 10: Glycolysis/gluconeogenesis
Organism: Escherichia coli P0299917 10
33 reactions and 43 genes.

1. 6-phospho-beta-glucosidase, EC 3.2.1.86
   H2O + Salicin 6-phosphate → 2-(Hydroxymethyl)phenol + D-Glucose 6-phosphate  (cytosol)
   Genes: ECP029991710_RS14190 or ECP029991710_RS07665 or ECP029991710_RS03575
   MetaNetX MNXR68225

2. alpha-D-Glucose 6-phosphate ketol-isomerase, EC 5.3.1.9
   D-Glucose 6-phosphate ⇌ beta-D-glucose 6-phosphate  (cytosol)
   Genes: ECP029991710_RS02085
   MetaNetX MNXR69084

3. beta-D-Glucose 6-phosphate ketol-isomerase, EC 5.3.1.9
   beta-D-glucose 6-phosphate ⇌ D-Fructose 6-phosphate  (cytosol)
   Genes: ECP029991710_RS02085
   MetaNetX MNXR82946

4. Phosphofructokinase, EC 2.7.1.11
   ATP + D-Fructose 6-phosphate → ADP + D-Fructose 1,6-bisphosphate + H+  (cytosol)
   Genes: 1116056.3.2669_23.peg or 1116056.3.4950_22.peg
   MetaNetX MNXR102507

5. Fructose-Bisphosphate Aldolase, EC 4.1.2.13
   D-Fructose 1,6-bisphosphate ⇌ Dihydroxyacetone phosphate + Glyceraldehyde 3-phosphate  (cytosol)
   Genes: 1116056.3.3055_4.peg or 1116056.3.3890_5.peg
   Rhea 14732; KEGG R01068; MetaNetX MNXR99459

6. Triose-Phosphate Isomerase, EC 5.3.1.1
   Dihydroxyacetone phosphate ⇌ Glyceraldehyde 3-phosphate  (cytosol)
   Genes: 1116056.3.4954_45.peg
   KEGG R01015; MetaNetX MNXR104918

7. Glyceraldehyde-3-Phosphate Dehydrogenase, EC 1.2.1.12, 1.2.1.59
   Glyceraldehyde 3-phosphate + NAD+ + phosphate ⇌ 3-Phospho-D-glyceroyl phosphate + H+ + NADH  (cytosol)
   Genes: 1116056.3.2272_11.peg
   Rhea 10303; KEGG R01061; MetaNetX MNXR100040

8. Acylphosphatase, EC 3.6.1.7
   3-Phospho-D-glyceroyl phosphate + H2O → 3-Phospho-D-glycerate + H+ + phosphate  (cytosol)
   Genes: ECP029991710_RS17315
   KEGG R01515; MetaNetX MNXR95410

9. Phosphoglycerate Kinase, EC 2.7.2.3
   3-Phospho-D-glycerate + ATP ⇌ 3-Phospho-D-glyceroyl phosphate + ADP  (cytosol)
   Genes: 1116056.3.3891_30.peg
   Rhea 14804; KEGG R01512; MetaNetX MNXR102538

10. Phosphoglycerate Mutase, EC 5.4.2.1, 5.4.2.11, 5.4.2.12
   D-Glycerate 2-phosphate ⇌ 3-Phospho-D-glycerate  (cytosol)
   Genes: 1116056.3.1442_33.peg or 1116056.3.5518_33.peg
   Rhea 15904; KEGG R01518; MetaNetX MNXR102547

11. Fructose-Bisphosphatase, EC 3.1.3.11
   D-Fructose 1,6-bisphosphate + H2O → D-Fructose 6-phosphate + phosphate  (cytosol)
   Genes: 1116056.3.3900_10.peg or 1116056.3.4960_10.peg or 1116056.3.5277_8.peg
   MetaNetX MNXR99465

12. Glucose-6-Phosphate Isomerase, EC 5.3.1.9
   D-Glucose 6-phosphate ⇌ D-Fructose 6-phosphate  (cytosol)
   Genes: 1116056.3.5056_27.peg
   MetaNetX MNXR102535

13. phosphoglucomutase, EC 5.4.2.2
   beta D-Glucose 1-phosphate ⇌ beta-D-glucose 6-phosphate  (cytosol)
   Genes: ECP029991710_RS15440
   MetaNetX MNXR6562

14. Phosphoglucomutase, EC 5.4.2.2, 5.4.2.5, 5.4.2.8
   D-Glucose 1-phosphate ⇌ D-Glucose 6-phosphate  (cytosol)
   Genes: ECP029991710_RS19120
   KEGG R08639; MetaNetX MNXR102548

15. Salicin 6 phosphate glucohydrolase, EC 3.2.1.86
   H2O + Salicin 6-phosphate → 2-(Hydroxymethyl)phenol + beta-D-glucose 6-phosphate  (cytosol)
   Genes: ECP029991710_RS08670 or (ECP029991710_RS14190 or ECP029991710_RS03575 or ECP029991710_RS07665)
   MetaNetX MNXR54928

16. Arbutin 6-phosphate glucohydrolase, EC 3.2.1.86
   Arbutin 6-phosphate + H2O → D-Glucose 6-phosphate + Hydroquinone  (cytosol)
   Genes: ECP029991710_RS07665 or ECP029991710_RS03575 or ECP029991710_RS14190
   MetaNetX MNXR80352

17. Arbutin 6-phosphate glucohydrolase, EC 3.2.1.86
   Arbutin 6-phosphate + H2O → beta-D-glucose 6-phosphate + Hydroquinone  (cytosol)
   Genes: ECP029991710_RS08670 or (ECP029991710_RS14190 or ECP029991710_RS03575 or ECP029991710_RS07665)
   MetaNetX MNXR79708

18. Acetyl Coenzyme A Synthetase, EC 6.2.1.1
   Acetate + ATP + CoA → Acetyl-CoA + AMP + Diphosphate  (cytosol)
   Genes: ECP029991710_RS01865
   Rhea 23179; KEGG R00235; MetaNetX MNXR95413

19. pyruvate dehydrogenase (dihydrolipoamide) reversible, EC 2.3.1.12
   S-Acetyldihydrolipoamide + CoA ⇌ Acetyl-CoA + dihydrolipoamide  (cytosol)
   Genes: ECP029991710_RS22080
   MetaNetX MNXR55828

20. pyruvate dehydrogenase (dihydrolipoamide dehydrogenase), EC 1.8.1.4
   dihydrolipoamide + NAD+ → H+ + lipoamide + NADH  (cytosol)
   Genes: ECP029991710_RS22075 or ECP029991710_RS22075 or ECP029991710_RS21140
   MetaNetX MNXR55548

21. alcohol dehydrogenase (ethanol), EC 1.1.1.1, 1.1.1.71
   Ethanol + NAD+ ⇌ Acetaldehyde + H+ + NADH  (cytosol)
   Genes: ECP029991710_RS00855 or ECP029991710_RS15825 or ECP029991710_RS30930 or ECP029991710_RS31925 or ECP029991710_RS04220 or ECP029991710_RS14485
   Rhea 25293; KEGG R00754; MetaNetX MNXR95725

22. 6-phospho-beta-glucosidase, EC 3.2.1.86
   6-Phospho-beta-D-glucosyl-(1,4)-D-glucose + H2O → D-Glucose 6-phosphate + D-glucose  (cytosol)
   Genes: ECP029991710_RS14190 or ECP029991710_RS07665 or ECP029991710_RS03575
   MetaNetX MNXR93692

23. aldose 1-epimerase (glucose), reversible, EC 5.1.3.3
   beta D-glucose ⇌ D-glucose  (cytosol)
   Genes: ECP029991710_RS18810
   MetaNetX MNXR93728

24. Hexokinase (D-Glucose:ATP), EC 2.7.1.1, 2.7.1.2
   ATP + D-glucose → ADP + D-Glucose 6-phosphate + H+  (cytosol)
   Genes: ECP029991710_RS10125
   Rhea 17828; KEGG R00299; MetaNetX MNXR100612

25. Enolase, EC 4.2.1.11
   D-Glycerate 2-phosphate ⇌ H2O + Phosphoenolpyruvate  (cytosol)
   Genes: 1116056.3.3727_3.peg or 1116056.3.424_3.peg
   Rhea 10167; KEGG R00658; MetaNetX MNXR97932

26. Pyruvate Kinase, EC 2.7.1.40
   ADP + H+ + Phosphoenolpyruvate → ATP + Pyruvate  (cytosol)
   Genes: 1116056.3.2619_36.peg or 1116056.3.2804_36.peg
   Rhea 18160; KEGG R00200; MetaNetX MNXR103371

27. L-Lactate Dehydrogenase, EC 1.1.1.27
   L-lactate + NAD+ ⇌ H+ + NADH + Pyruvate  (cytosol)
   Genes: ECP029991710_RS04150
   Rhea 23447; KEGG R00703; MetaNetX MNXR101040

28. phosphoenolpyruvate synthase, EC 2.7.9.2
   ATP + H2O + Pyruvate → AMP + 2 H+ + Phosphoenolpyruvate + phosphate  (cytosol)
   Genes: ECP029991710_RS13315
   MetaNetX MNXR4414

29. fructose-1-phosphate kinase, EC 2.7.1.56
   ATP + D-Fructose 1-phosphate → ADP + D-Fructose 1,6-bisphosphate + H+  (cytosol)
   Genes: ECP029991710_RS11090 and unknown gene
   MetaNetX MNXR2301

30. Glucose-1-phosphatase, irreversible
   D-Glucose 1-phosphate + H2O → D-glucose + phosphate  (cytosol)
   Genes: ECP029991710_RS16850

31. glucose-1-phosphate adenylyltransferase, EC 2.7.7.27
   ATP + D-Glucose 1-phosphate + H+ → ADP alpha-D-glucoside(2-) + Diphosphate  (cytosol)
   Genes: ECP029991710_RS05155 and unknown gene
   MetaNetX MNXR33815

32. ATPD-glucose 6-phosphotransferase, EC 2.7.1.1
   ATP + beta D-glucose → ADP + beta-D-glucose 6-phosphate + H+  (cytosol)
   Genes: ECP029991710_RS10125
   MetaNetX MNXR5673

33. Phosphofructokinase, EC 2.7.1.11
   ATP + D-Tagatose 6-phosphate → ADP + H+ + D-Tagatose 1,6-biphosphate  (cytosol)
   Genes: (ECP029991710_RS11090 and unknown gene) or ECP029991710_RS02590
   MetaNetX MNXR4173